fatty acid salvage in an organism or community that the file does not name
Subsystem of P_copri_DSM18205 (cumbof/muODE), a genome-scale metabolic model of an organism or community that the file does not name. It holds 58 reactions and 5 genes.

1. Succinyl-CoA:acetyl-CoA C-acyltransferase, EC 2.3.1.16, 2.3.1.9
   CoA + 3-Oxoadipyl-CoA → Acetyl-CoA + Succinyl-CoA  (cytosol)
   Genes: NZ_GG662010_1_112 or NZ_GG662010_1_115
   KEGG R00829; MetaNetX MNXR94967

2. acetyl-CoA:propanoyl-CoA 2-C-acetyltransferase, EC 2.3.1.16, 2.3.1.9
   Acetyl-CoA + Propionyl-CoA ⇌ CoA + 2-Methylacetoacetyl-CoA  (cytosol)
   Genes: NZ_GG662010_1_112 or NZ_GG662010_1_115
   KEGG R00927; MetaNetX MNXR95195

3. butanoyl-CoA:acetyl-CoA C-butanoyltransferase, EC 2.3.1.16, 2.3.1.9
   Acetyl-CoA + Butyryl-CoA ⇌ CoA + 3-Oxohexanoyl-CoA  (cytosol)
   Genes: NZ_GG662010_1_112 or NZ_GG662010_1_115
   KEGG R01177; MetaNetX MNXR95196

4. (S)-Hydroxyhexanoyl-CoA:NAD+ oxidoreductase, EC 1.1.1.35
   NAD + (S)-Hydroxyhexanoyl-CoA ⇌ H+ + NADH + 3-Oxohexanoyl-CoA  (cytosol)
   Genes: NZ_GG662010_1_110
   KEGG R04748; MetaNetX MNXR100543

5. Octanoyl-CoA:acetyl-CoA C-acyltransferase, EC 2.3.1.16, 2.3.1.9
   Acetyl-CoA + Octanoyl-CoA ⇌ CoA + 3-Oxodecanoyl-CoA  (cytosol)
   Genes: NZ_GG662010_1_112 or NZ_GG662010_1_115
   KEGG R03778; MetaNetX MNXR95198

6. (S)-Hydroxydecanoyl-CoA:NAD+ oxidoreductase, EC 1.1.1.35
   NAD + (S)-Hydroxydecanoyl-CoA ⇌ H+ + NADH + 3-Oxodecanoyl-CoA  (cytosol)
   Genes: NZ_GG662010_1_110
   KEGG R04743; MetaNetX MNXR100545

7. myristoyl-CoA:acetylCoA C-myristoyltransferase, EC 2.3.1.16, 2.3.1.9
   Acetyl-CoA + Myristoyl-CoA ⇌ CoA + 3-Oxopalmitoyl-CoA  (cytosol)
   Genes: NZ_GG662010_1_112 or NZ_GG662010_1_115
   KEGG R03991; MetaNetX MNXR95203

8. (S)-3-Hydroxyhexadecanoyl-CoA:NAD+ oxidoreductase, EC 1.1.1.35
   NAD + (S)-3-Hydroxyhexadecanoyl-CoA ⇌ H+ + NADH + 3-Oxopalmitoyl-CoA  (cytosol)
   Genes: NZ_GG662010_1_110
   KEGG R04737; MetaNetX MNXR100548

9. Decanoyl-CoA:acetyl-CoA C-acyltransferase, EC 2.3.1.16, 2.3.1.9
   Acetyl-CoA + Decanoyl-CoA ⇌ CoA + 3-Oxododecanoyl-CoA  (cytosol)
   Genes: NZ_GG662010_1_112 or NZ_GG662010_1_115
   KEGG R04742; MetaNetX MNXR95200

10. (S)-3-Hydroxydodecanoyl-CoA:NAD+ oxidoreductase, EC 1.1.1.35
   NAD + (S)-3-Hydroxydodecanoyl-CoA ⇌ H+ + NADH + 3-Oxododecanoyl-CoA  (cytosol)
   Genes: NZ_GG662010_1_110
   KEGG R04741; MetaNetX MNXR100546

11. Hexanoyl-CoA:acetyl-CoA C-acyltransferase, EC 2.3.1.16, 2.3.1.9
   Acetyl-CoA + Hexanoyl-CoA ⇌ CoA + 3-Oxooctanoyl-CoA  (cytosol)
   Genes: NZ_GG662010_1_112 or NZ_GG662010_1_115
   KEGG R04747; MetaNetX MNXR109092

12. (S)-Hydroxyoctanoyl-CoA:NAD+ oxidoreductase, EC 1.1.1.35
   NAD + (S)-Hydroxyoctanoyl-CoA ⇌ H+ + NADH + 3-Oxooctanoyl-CoA  (cytosol)
   Genes: NZ_GG662010_1_110
   KEGG R04745; MetaNetX MNXR100544

13. rxn03796, EC 2.3.1.16, 2.3.1.9
   CoA + Benzoyl acetyl-CoA ⇌ H+ + Acetyl-CoA + Benzoyl-CoA  (cytosol)
   Genes: NZ_GG662010_1_112 or NZ_GG662010_1_115
   KEGG R05506; MetaNetX MNXR109642

14. Acyl-CoA:acetyl-CoA C-acyltransferase, EC 2.3.1.16, 2.3.1.9
   Acetyl-CoA + Acyl-CoA ⇌ CoA + 3-Oxoacyl-CoA  (cytosol)
   Genes: NZ_GG662010_1_112 or NZ_GG662010_1_115
   KEGG R00391; MetaNetX MNXR100928

15. (3S)-3-Hydroxyacyl-CoA:NAD+ oxidoreductase, EC 1.1.1.35
   NAD + (S)-3-Hydroxyacyl-CoA ⇌ H+ + NADH + 3-Oxoacyl-CoA  (cytosol)
   Genes: NZ_GG662010_1_110
   KEGG R01778; MetaNetX MNXR100551

16. Lauroyl-CoA:acetyl-CoA C-acyltransferase, EC 2.3.1.16, 2.3.1.9
   Acetyl-CoA + Lauroyl-CoA ⇌ CoA + 3-Oxotetradecanoyl-CoA  (cytosol)
   Genes: NZ_GG662010_1_112 or NZ_GG662010_1_115
   KEGG R03858; MetaNetX MNXR95201

17. (S)-3-Hydroxytetradecanoyl-CoA:NAD+ oxidoreductase, EC 1.1.1.35
   H+ + NADH + 3-Oxotetradecanoyl-CoA → NAD + (S)-3-Hydroxytetradecanoyl-CoA  (cytosol)
   Genes: NZ_GG662010_1_110
   KEGG R04739; MetaNetX MNXR100547

18. (S)-3-Hydroxytetradecanoyl-CoA hydro-lyase, EC 4.2.1.74
   (S)-3-Hydroxytetradecanoyl-CoA ⇌ H2O + (2E)-Tetradecenoyl-CoA  (cytosol)
   Genes: NZ_GG662010_1_111
   KEGG R04740; MetaNetX MNXR97891

19. Tetradecanoyl-CoA:(acceptor) 2,3-oxidoreductase, EC 1.3.8.7
   H+ + FAD + Myristoyl-CoA ⇌ FADH2 + (2E)-Tetradecenoyl-CoA  (cytosol)
   Genes: NZ_GG662010_1_109
   KEGG R03990; MetaNetX MNXR95300

20. rxn07681, EC 2.3.1.16, 2.3.1.9
   Acetyl-CoA + OPC6-CoA ⇌ CoA + 3-Oxo-OPC8-CoA  (cytosol)
   Genes: NZ_GG662010_1_112 or NZ_GG662010_1_115
   KEGG R07891; MetaNetX MNXR111474

21. rxn07680, EC 1.1.1.35
   NAD + 3-Hydroxy-OPC8-CoA ⇌ H+ + NADH + 3-Oxo-OPC8-CoA  (cytosol)
   Genes: NZ_GG662010_1_110
   KEGG R07890; MetaNetX MNXR111473

22. rxn07685, EC 2.3.1.16, 2.3.1.9
   Acetyl-CoA + OPC4-CoA ⇌ CoA + 3-Oxo-OPC6-CoA  (cytosol)
   Genes: NZ_GG662010_1_112 or NZ_GG662010_1_115
   KEGG R07895; MetaNetX MNXR111478

23. rxn07684, EC 1.1.1.35
   NAD + 3-Hydroxy-OPC6-CoA ⇌ H+ + NADH + 3-Oxo-OPC6-CoA  (cytosol)
   Genes: NZ_GG662010_1_110
   KEGG R07894; MetaNetX MNXR111477

24. rxn07689, EC 2.3.1.16, 2.3.1.9
   Acetyl-CoA + (+)-7-Isojasmonic acid CoA ⇌ CoA + 3-Oxo-OPC4-CoA  (cytosol)
   Genes: NZ_GG662010_1_112 or NZ_GG662010_1_115
   KEGG R07899; MetaNetX MNXR111482

25. rxn07688, EC 1.1.1.35
   NAD + 3-Hydroxy-OPC4-CoA ⇌ H+ + NADH + 3-Oxo-OPC4-CoA  (cytosol)
   Genes: NZ_GG662010_1_110
   KEGG R07898; MetaNetX MNXR111481

26. rxn07727, EC 2.3.1.16, 2.3.1.9
   Acetyl-CoA + (4Z,7Z,10Z,13Z,16Z,19Z)-Docosahexaenoyl-CoA ⇌ CoA + (6Z,9Z,12Z,15Z,18Z,21Z)-3-Oxotetracosahexa-6,9,12,15,18,21-enoyl-CoA  (cytosol)
   Genes: NZ_GG662010_1_112 or NZ_GG662010_1_115
   KEGG R07937; MetaNetX MNXR111520

27. rxn07743, EC 2.3.1.16, 2.3.1.9
   Acetyl-CoA + (4Z,7Z,10Z,13Z,16Z)-Docosapentaenoyl-CoA ⇌ CoA + (6Z,9Z,12Z,15Z,18Z)-3-Oxotetracosapenta-6,9,12,15,18-enoyl-CoA  (cytosol)
   Genes: NZ_GG662010_1_112 or NZ_GG662010_1_115
   KEGG R07953; MetaNetX MNXR111536

28. 7-methyl-3-oxo-6-octenoyl-CoA:acetyl-CoA C-acyltransferase, EC 2.3.1.16, 2.3.1.9
   CoA + 7-Methyl-3-oxo-6-octenoyl-CoA ⇌ Acetyl-CoA + 5-Methylhex-4-enoyl-CoA  (cytosol)
   Genes: NZ_GG662010_1_112 or NZ_GG662010_1_115
   KEGG R08091; MetaNetX MNXR111670

29. 3-methylcrotonyl-CoA:acetyl-CoA C-acyltransferase, EC 2.3.1.16, 2.3.1.9
   CoA + 5-Methyl-3-oxo-4-hexenoyl-CoA ⇌ H+ + Acetyl-CoA + Dimethylacryloyl-CoA  (cytosol)
   Genes: NZ_GG662010_1_112 or NZ_GG662010_1_115
   KEGG R08095; MetaNetX MNXR111674

30. (S)-3-Hydroxybutanoyl-CoA:NAD+ oxidoreductase, EC 1.1.1.35
   NAD + (S)-3-Hydroxybutyryl-CoA ⇌ H+ + NADH + Acetoacetyl-CoA  (cytosol)
   Genes: NZ_GG662010_1_110
   KEGG R01975; MetaNetX MNXR100541

31. Octanoyl-CoA:oxygen 2-oxidoreductase, EC 1.3.8.7
   H+ + FAD + Octanoyl-CoA ⇌ FADH2 + (2E)-Octenoyl-CoA  (cytosol)
   Genes: NZ_GG662010_1_109
   KEGG R03777; MetaNetX MNXR95304

32. (S)-Hydroxyoctanoyl-CoA hydro-lyase, EC 4.2.1.74
   (S)-Hydroxyoctanoyl-CoA ⇌ H2O + (2E)-Octenoyl-CoA  (cytosol)
   Genes: NZ_GG662010_1_111
   KEGG R04746; MetaNetX MNXR97888

33. Lauroyl-CoA:(acceptor) 2,3-oxidoreductase, EC 1.3.8.7
   H+ + FAD + Lauroyl-CoA ⇌ FADH2 + (2E)-Dodecenoyl-CoA  (cytosol)
   Genes: NZ_GG662010_1_109
   KEGG R03857; MetaNetX MNXR95299

34. (S)-3-Hydroxydodecanoyl-CoA hydro-lyase, EC 4.2.1.74
   (S)-3-Hydroxydodecanoyl-CoA ⇌ H2O + (2E)-Dodecenoyl-CoA  (cytosol)
   Genes: NZ_GG662010_1_111
   KEGG R04170; MetaNetX MNXR97890

35. 3-Methylbutanoyl-CoA:(acceptor) 2,3-oxidoreductase, EC 1.3.8.4
   H+ + FAD + Isovaleryl-CoA → FADH2 + Dimethylacryloyl-CoA  (cytosol)
   Genes: NZ_GG662010_1_109
   KEGG R04095; MetaNetX MNXR95318

36. (S)-3-Hydroxyhexadecanoyl-CoA hydro-lyase, EC 4.2.1.74
   (S)-3-Hydroxyhexadecanoyl-CoA ⇌ H2O + (2E)-Hexadecenoyl-CoA  (cytosol)
   Genes: NZ_GG662010_1_111
   KEGG R04738; MetaNetX MNXR97892

37. (S)-Hydroxydecanoyl-CoA hydro-lyase, EC 4.2.1.74
   (S)-Hydroxydecanoyl-CoA ⇌ H2O + (2E)-Decenoyl-CoA  (cytosol)
   Genes: NZ_GG662010_1_111
   KEGG R04744; MetaNetX MNXR97889

38. Decanoyl-CoA:(acceptor) 2,3-oxidoreductase, EC 1.3.8.7
   H+ + FAD + Decanoyl-CoA ⇌ FADH2 + (2E)-Decenoyl-CoA  (cytosol)
   Genes: NZ_GG662010_1_109
   KEGG R04754; MetaNetX MNXR109095

39. (S)-Hydroxyhexanoyl-CoA hydro-lyase, EC 4.2.1.74
   (S)-Hydroxyhexanoyl-CoA ⇌ H2O + (2E)-Hexenoyl-CoA  (cytosol)
   Genes: NZ_GG662010_1_111
   KEGG R04749; MetaNetX MNXR97886

40. Hexanoyl-CoA:(acceptor) 2,3-oxidoreductase, EC 1.3.8.1
   H+ + FAD + Hexanoyl-CoA ⇌ FADH2 + (2E)-Hexenoyl-CoA  (cytosol)
   Genes: NZ_GG662010_1_109
   KEGG R04751; MetaNetX MNXR109093

41. 3alpha,7alpha,24-trihydroxy-5beta-cholestanoyl-CoA:NAD+ oxidoreductase, EC 1.1.1.35
   NAD + 3alpha,7alpha,24-Trihydroxy-5beta-cholestanoyl-CoA ⇌ H+ + NADH + 3alpha,7alpha-Dihydroxy-5beta-24-oxocholestanoyl-CoA  (cytosol)
   Genes: NZ_GG662010_1_110
   KEGG R04810; MetaNetX MNXR109134

42. acetyl-CoA C-acyltransferase, putative / 3-ketoacyl-CoA thiolase, putative, EC 2.3.1.16, 2.3.1.9
   CoA + 3alpha,7alpha-Dihydroxy-5beta-24-oxocholestanoyl-CoA → Propionyl-CoA + Chenodeoxyglycocholoyl-CoA  (cytosol)
   Genes: NZ_GG662010_1_112 or NZ_GG662010_1_115

43. Propanoyl-CoA:(acceptor) 2,3-oxidoreductase, EC 1.3.8.1
   2 H+ + FAD + Propionyl-CoA → Acrylyl-CoA + FADH2  (cytosol)
   Genes: NZ_GG662010_1_109
   KEGG R00924; MetaNetX MNXR103101

44. Propanoyl-CoA:(acceptor) 2,3-oxidoreductase, EC 1.3.8.7
   2 H+ + Propionyl-CoA + Electron-transferring flavoprotein → Acrylyl-CoA + Reduced electron-transferring flavoprotein  (cytosol)
   Genes: NZ_GG662010_1_109
   KEGG R04432; MetaNetX MNXR108886

45. 3alpha,7alpha,12alpha,24-tetrahydroxy-5beta-cholestanoyl-CoA:NAD+ oxidoreductase, EC 1.1.1.35
   NAD + 3alpha,7alpha,12alpha,24-Tetrahydroxy-5beta-cholestanoyl-CoA ⇌ H+ + NADH + 3alpha,7alpha,12alpha-Trihydroxy-5beta-24-oxocholestanoyl-CoA  (cytosol)
   Genes: NZ_GG662010_1_110
   KEGG R04812; MetaNetX MNXR109136

46. 3alpha,7alpha,12alpha,24-tetrahydroxy-5beta-cholestanoyl-CoA:NAD+ oxidoreductase, EC 1.1.1.35
   NAD + (24R,25R)-3alpha,7alpha,12alpha,24-Tetrahydroxy-5beta-cholestan-26- oyl-CoA ⇌ H+ + NADH + 3alpha,7alpha,12alpha-Trihydroxy-5beta-24-oxocholestanoyl-CoA  (cytosol)
   Genes: NZ_GG662010_1_110

47. (3S)-3-Hydroxyacyl-CoA:NAD+ oxidoreductase, EC 1.1.1.35
   NAD + (Hydroxymethylphenyl)succinyl-CoA ⇌ H+ + NADH + Benzoylsuccinyl-CoA  (cytosol)
   Genes: NZ_GG662010_1_110
   KEGG R05575; MetaNetX MNXR109693

48. (S)-3-hydroxyacyl-CoA:NAD+ oxidoreductase, EC 1.1.1.35
   H+ + NADH + 3-Oxoadipyl-CoA → NAD + (3S)-3-Hydroxyadipyl-CoA  (cytosol)
   Genes: NZ_GG662010_1_110
   KEGG R06941; MetaNetX MNXR100555

49. (3S)-3-Hydroxyacyl-CoA hydro-lyase, EC 4.2.1.74
   (S)-3-Hydroxyacyl-CoA ⇌ H2O + trans-2-Enoyl-CoA  (cytosol)
   Genes: NZ_GG662010_1_111
   KEGG R02685; MetaNetX MNXR107667

50. rxn07679, EC 4.2.1.74
   3-Hydroxy-OPC8-CoA ⇌ H2O + trans-2-Enoyl-OPC8-CoA  (cytosol)
   Genes: NZ_GG662010_1_111
   KEGG R07889; MetaNetX MNXR111472

51. rxn07683, EC 4.2.1.74
   3-Hydroxy-OPC6-CoA ⇌ H2O + trans-2-Enoyl-OPC6-CoA  (cytosol)
   Genes: NZ_GG662010_1_111
   KEGG R07893; MetaNetX MNXR111476

52. rxn07687, EC 4.2.1.74
   3-Hydroxy-OPC4-CoA ⇌ H2O + trans-2-Enoyl-OPC4-CoA  (cytosol)
   Genes: NZ_GG662010_1_111
   KEGG R07897; MetaNetX MNXR111480

53. 3-hydroxy-5-methylhex-4-enoyl-CoA:NAD+ oxidoreductase, EC 1.1.1.35
   NAD + 3-Hydroxy-5-methylhex-4-enoyl-CoA ⇌ H+ + NADH + 5-Methyl-3-oxo-4-hexenoyl-CoA  (cytosol)
   Genes: NZ_GG662010_1_110
   KEGG R08094; MetaNetX MNXR111673

54. acyl-CoA dehydrogenase (octadecanoyl-CoA), EC 1.3.8.7
   2 H+ + FAD + strcoa → FADH2 + (2E)-Octadecenoyl-CoA  (cytosol)
   Genes: NZ_GG662010_1_109

55. 3-hydroxyacyl-CoA dehydrogenase (3-oxooctadecanoyl-CoA), EC 1.1.1.35
   NAD + (S)-3-Hydroxyoctadecanoyl-CoA → H+ + NADH + 3-Oxostearoyl-CoA  (cytosol)
   Genes: NZ_GG662010_1_110

56. 3-ketoacyl-CoA thiolase, EC 2.3.1.16, 2.3.1.9
   CoA + 3-Oxostearoyl-CoA → H+ + Acetyl-CoA + Palmitoyl-CoA  (cytosol)
   Genes: NZ_GG662010_1_112 or NZ_GG662010_1_115

57. Palmitoyl-CoA:oxygen 2-oxidoreductase, EC 1.3.8.7
   H+ + FAD + Palmitoyl-CoA → FADH2 + (2E)-Hexadecenoyl-CoA  (cytosol)
   Genes: NZ_GG662010_1_109
   KEGG R01279; MetaNetX MNXR95301

58. 3-Hydroxy-2-methylpropanoate:NAD+ oxidoreductase, EC 1.1.1.35
   NAD + (2R)-3-hydroxy-2-methylpropanoate ⇌ H+ + NADH + (2S)-2-methyl-3-oxopropanoate  (cytosol)
   Genes: NZ_GG662010_1_110